AGORA2 Klebsiella pneumoniae pneumoniae MGH78578: Valine, leucine, and isoleucine metabolism
Organism: Klebsiella pneumoniae pneumoniae MGH78578
30 reactions and 36 genes.
Reactions are grouped by the subsystem they have in other AGORA2 strains.

1. (S)-2-methylbutanoyl-CoA:oxygen 2,3-oxidoreductase (ACOAD20), EC 1.3.8.1
   2 2-methylbutanoyl-CoA(4-) + O2 → 2 2-methylcrotonoyl-CoA(4-) + 2 H2O  (cytoplasm)
   Genes: 272620.3.peg.2122 or 272620.3.peg.232

2. acyl-CoA dehydrogenase (Isobutiryl-CoA) (ACOADH2), EC 1.3.8.1
   2 isobutyryl-CoA(4-) + O2 → 2 2-Methylprop-2-enoyl-CoA + 2 H2O  (cytoplasm)
   Genes: 272620.3.peg.2122 or 272620.3.peg.232

3. dihydroxy-acid dehydratase (2,3-dihydroxy-3-methylbutanoate) (DHAD1), EC 4.2.1.9
   (R)-2,3-Dihydroxy-3-methylbutanoate → 3-methyl-2-oxobutanoate + H2O  (cytoplasm)
   Genes: 272620.3.4307.peg

4. 3-methyl-2-oxobutanoate synthase (3MOBS), EC 2.3.3.13, 4.1.3.12
   3-Carboxy-3-hydroxy-4-methylpentanoate + CoA + H+ ⇌ 3-methyl-2-oxobutanoate + Acetyl-CoA + H2O  (cytoplasm)
   Genes: 272620.3.3021.peg or 272620.3.80.peg

5. Valine Transaminase (VALTA), EC 2.6.1.42, 2.6.1.6
   2-Oxoglutarate + L-valine ⇌ 3-methyl-2-oxobutanoate + L-glutamate  (cytoplasm)
   Genes: 272620.3.4306_18.peg

6. Valine-pyruvate aminotransferase, reversible (VPAMTr), EC 2.6.1.66
   Pyruvate + L-valine ⇌ 3-methyl-2-oxobutanoate + L-alanine  (cytoplasm)
   Genes: 272620.3.3977.peg

7. Isoleucine Transaminase (ILETA), EC 2.6.1.42
   2-Oxoglutarate + L-isoleucine ⇌ 3-methyl-2-oxopentanoate + L-glutamate  (cytoplasm)
   Genes: 272620.3.4306_18.peg

8. Leucine Transaminase (LEUTA), EC 2.6.1.42, 2.6.1.6, 2.6.1.67
   2-Oxoglutarate + L-leucine ⇌ 4-methyl-2-oxopentanoate + L-glutamate  (cytoplasm)
   Genes: 272620.3.4306_18.peg

9. 3 hydroxyisobutyrate dehydrogenase (HIBD), EC 1.1.1.31
   3-hydroxy-2-methylpropanoate + NAD+ → 2-methyl-3-oxopropanoate + H+ + NADH  (cytoplasm)
   Genes: 272620.3.peg.2070 or 272620.3.peg.2734 or 272620.3.peg.4373

10. methylmalonate-semialdehyde dehydrogenase (MMSAD1), EC 1.2.1.27
   2-methyl-3-oxopropanoate + CoA + NAD+ → CO2 + NADH + Propanoyl-CoA  (cytoplasm)
   Genes: 272620.3.peg.4685

11. (2R,3S)-3-methylmalate:NAD+ oxidoreductase (IPMD2)
   D-erythro-3-Methylmalate + NAD+ → 2-Oxobutanoate + CO2 + NADH  (cytoplasm)
   Genes: 272620.3.79.peg

12. (S)-2-Aceto-2-hydroxybutanoate pyruvate-lyase (carboxylating) (ACHBPL), EC 2.2.1.6
   2-Oxobutanoate + Hydroxy ethyl Thiamin diphosphate ⇌ (S)-2-Aceto-2-hydroxybutanoate + Thiamine diphosphate  (cytoplasm)
   Genes: 272620.3.4115_7.peg or 272620.3.4116_6.peg or 272620.3.4304_6.peg or 272620.3.4305_7.peg or 272620.3.82_6.peg or 272620.3.83_7.peg

13. (S)-2-Aceto-2-hydroxybutanoate isomerase (2AHBUTI), EC 1.1.1.86, 5.4.99.3
   (S)-2-Aceto-2-hydroxybutanoate ⇌ (R)-3-Hydroxy-3-methyl-2-oxopentanoate  (cytoplasm)
   Genes: 272620.3.peg.4310

14. (R)-2,3-Dihydroxy-3-methylpentanoate:NADP+ oxidoreductase (23DHMPO), EC 1.1.1.86
   (R)-2,3-Dihydroxy-3-methylpentanoate + NADP+ ⇌ (R)-3-Hydroxy-3-methyl-2-oxopentanoate + H+ + NADPH  (cytoplasm)
   Genes: 272620.3.peg.4310

15. ketol-acid reductoisomerase (2-Acetolactate) (KARA2), EC 1.1.1.86
   (S)-2-Aceto-2-hydroxybutanoate + H+ + NADPH ⇌ (R)-2,3-Dihydroxy-3-methylpentanoate + NADP+  (cytoplasm)
   Genes: 272620.3.4310.peg

16. Dihydroxy-acid dehydratase (2,3-dihydroxy-3-methylpentanoate) (DHAD2), EC 4.2.1.9
   (R)-2,3-Dihydroxy-3-methylpentanoate → 3-methyl-2-oxopentanoate + H2O  (cytoplasm)
   Genes: 272620.3.4307.peg

17. pyruvatethiamin diphosphate acetaldehydetransferase (ACLS_a), EC 2.2.1.6
   H+ + Pyruvate + Thiamine diphosphate → CO2 + Hydroxy ethyl Thiamin diphosphate  (cytoplasm)
   Genes: (272620.3.peg.4115 and 272620.9.peg.4140) or (272620.9.peg.4329 and 272620.3.peg.4305) or (272620.9.peg.84 and 272620.3.peg.83)

18. 2-Acetolactate pyruvate-lyase (carboxylating) (ACLS_b), EC 2.2.1.6
   (S)-2-Acetolactate + Thiamine diphosphate ⇌ Hydroxy ethyl Thiamin diphosphate + Pyruvate  (cytoplasm)
   Genes: 272620.3.4115_7.peg or 272620.3.4116_6.peg or 272620.3.4304_6.peg or 272620.3.4305_7.peg or 272620.3.82_6.peg or 272620.3.83_7.peg

19. Lipoamide synthase (LPAMS), EC 1.2.4.1
   S-Acetyldihydrolipoamide + Thiamine diphosphate → Hydroxy ethyl Thiamin diphosphate + lipoamide  (cytoplasm)
   Genes: 272620.3.peg.120

20. 3-isopropylmalate dehydrogenase (EC 1.1.1.85) (IPMDr)
   3-Carboxy-2-hydroxy-4-methylpentanoate + NAD+ ⇌ 3-Carboxy-4-methyl-2-oxopentanoate + H+ + NADH  (cytoplasm)
   Genes: 272620.3.79.peg

21. 2-Oxo-4-methyl-3-carboxypentanoate decarboxylation (OMCDC), EC 1.1.1.85
   3-Carboxy-4-methyl-2-oxopentanoate + H+ → 4-methyl-2-oxopentanoate + CO2  (cytoplasm)

22. 3-isopropylmalate dehydratase (IPPMIa), EC 4.2.1.33
   3-Carboxy-2-hydroxy-4-methylpentanoate ⇌ 2-Isopropylmaleate + H2O  (cytoplasm)
   Genes: 272620.3.77_16.peg or 272620.3.78_15.peg

23. 2-isopropylmalate hydratase (IPPMIb), EC 4.2.1.33
   2-Isopropylmaleate + H2O ⇌ 3-Carboxy-3-hydroxy-4-methylpentanoate  (cytoplasm)
   Genes: 272620.3.77_16.peg or 272620.3.78_15.peg

24. ketol-acid reductoisomerase (2,3-dihydroxy-3-methylbutanoate) (KARA1), EC 1.1.1.86
   (R)-2,3-Dihydroxy-3-methylbutanoate + NADP+ ⇌ (S)-2-Acetolactate + H+ + NADPH  (cytoplasm)
   Genes: 272620.3.4310.peg

25. (S)-2-Acetolactate isomerase (ALACI), EC 5.4.99.3, 1.1.1.86
   (S)-2-Acetolactate ⇌ 2-Oxo-3-hydroxyisovalerate  (cytoplasm)
   Genes: 272620.3.4310.peg

26. ketol-acid reductoisomerase (2,3-dihydroxy-3-methylbutanoate) (KARA3), EC 1.1.1.86
   (R)-2,3-Dihydroxy-3-methylbutanoate + NADP+ ⇌ 2-Oxo-3-hydroxyisovalerate + H+ + NADPH  (cytoplasm)
   Genes: 272620.3.4310.peg

27. 2-Methylacetyl-CoA thiolase (MACCOAT), EC 2.3.1.16
   2-methylacetoacetyl-CoA(4-) + CoA → Acetyl-CoA + Propanoyl-CoA  (cytoplasm)
   Genes: 272620.3.peg.1711 or 272620.3.peg.2069 or 272620.3.peg.2735 or 272620.3.peg.3272 or 272620.3.peg.4372

28. methylmalonate-semialdehyde dehydrogenase (propanol) (MMSAD2), EC 1.2.1.27
   CoA + NAD+ + Propanal → H+ + NADH + Propanoyl-CoA  (cytoplasm)
   Genes: 272620.3.peg.3219

29. methylmalonate-semialdehyde dehydrogenase (malonic semialdehyde) (MMSAD3), EC 1.2.1.27
   CoA + 3-oxopropanoate + NAD+ → Acetyl-CoA + CO2 + NADH  (cytoplasm)
   Genes: 272620.3.peg.4685

30. 3-oxoacid CoA-transferase (Succinyl-CoA: acetoacetate) (OCOAT1), EC 2.8.3.5
   Acetoacetate + Succinyl-CoA → Acetoacetyl-CoA + Succinate  (cytoplasm)
   Genes: 272620.3.peg.2068

Genes: 272620.3.peg.4310, 272620.3.3021.peg, 272620.3.80.peg, 272620.3.4115_7.peg, 272620.3.4116_6.peg, 272620.3.4304_6.peg, 272620.3.4305_7.peg, 272620.3.82_6.peg, 272620.3.83_7.peg, 272620.3.peg.4115, 272620.9.peg.4140, 272620.9.peg.4329, 272620.3.peg.4305, 272620.9.peg.84, 272620.3.peg.83, 272620.3.peg.2122, 272620.3.peg.232, 272620.3.4310.peg, 272620.3.4307.peg, 272620.3.peg.2070, 272620.3.peg.2734, 272620.3.peg.4373, 272620.3.4306_18.peg, 272620.3.79.peg, 272620.3.77_16.peg, 272620.3.78_15.peg, 272620.3.peg.120, 272620.3.peg.1711, 272620.3.peg.2069, 272620.3.peg.2735, 272620.3.peg.3272, 272620.3.peg.4372, 272620.3.peg.4685, 272620.3.peg.3219, 272620.3.peg.2068, 272620.3.3977.peg